Pantothenate and CoA biosynthesis in Methanococcus maripaludis X1
Subsystem of KBase model GCF_000220645.1, a genome-scale metabolic model of Methanococcus maripaludis X1. It holds 12 reactions and 7 genes.
The model file names no subsystems; reactions are grouped by the subsystem or pathway that their identifiers have in BiGG, VMH, KEGG or MetaCyc, so a group may be only a fragment of its pathway.

reaction | equation | compartment | EC | gene rule | PMID
(R)-Pantoate:NADP+ 2-oxidoreductase | NADP + Pantoate ⇌ NADPH + H+ + 2-Dehydropantoate | cytosol | 1.1.1.169 | ilvC or GYY_RS02945 | -
2,3-Dihydroxy-3-methylbutanoate:NADP+ oxidoreductase (isomerizing) | NADPH + H+ + ALCTT ⇌ NADP + 2,3-Dihydroxy-isovalerate | cytosol | 1.1.1.86 | ilvC | -
2,3-Dihydroxy-3-methylbutanoate hydro-lyase | 2,3-Dihydroxy-isovalerate → H2O + 3-Methyl-2-oxobutanoate | cytosol | 4.2.1.9 | ilvD | -
5,10-Methylenetetrahydrofolate:3-methyl-2-oxobutanoate hydroxymethyltransferase | H2O + 3-Methyl-2-oxobutanoate + 5-10-Methylenetetrahydrofolate → Tetrahydrofolate + 2-Dehydropantoate | cytosol | 2.1.2.11 | - | -
Pantothenate amidohydrolase | beta-Alanine + Pantoate → H2O + PAN | cytosol | 3.5.1.22 | - | -
ATP:pantothenate 4'-phosphotransferase | ATP + PAN ⇌ ADP + H+ + 4-phosphopantothenate | cytosol | 2.7.1.33 | GYY_RS02110 | -
(R)-4'-Phosphopantothenate:L-cysteine ligase | CTP + L-Cysteine + 4-phosphopantothenate → PPi + CMP + 2 H+ + (R)-4'-Phosphopantothenoyl-L-cysteine | cytosol | 6.3.2.5 | coaBC | -
N-[(R)-4'-Phosphopantothenoyl]-L-cysteine carboxy-lyase | H+ + (R)-4'-Phosphopantothenoyl-L-cysteine → CO2 + Phosphopantetheine | cytosol | 4.1.1.36 | coaBC | -
ATP:pantetheine-4'-phosphate adenylyltransferase | ATP + Phosphopantetheine ⇌ PPi + Dephospho-CoA | cytosol | 2.7.7.3 | GYY_RS06135 | -
ATP:dephospho-CoA 3'-phosphotransferase | ATP + Dephospho-CoA → ADP + CoA + H+ | cytosol | 2.7.1.24 | GYY_RS07080 | -
[Acyl-carrier-protein] 4'-pantetheine-phosphohydrolase | 2 H+ + Phosphopantetheine + apo-ACP → H2O + ACP | cytosol | 3.1.4.14 | - | -
(R)-4'-Phosphopantothenate:L-cysteine ligase | ATP + L-Cysteine + 4-phosphopantothenate → PPi + AMP + 2 H+ + (R)-4'-Phosphopantothenoyl-L-cysteine | cytosol | 6.3.2.5, 6.3.2.51 | coaBC | -